# Metabolic pathways - Vollenhovia emeryi (part 6 of 8)
KEGG pathway vem01100
Organism: Vollenhovia emeryi (Eukaryotes > Animals > Insects > Hymenoptera)
The steps and any description are KEGG's general ones. This genome's genes are matched to them by orthology.

Further reactions
3',5'-Cyclic AMP <=> AMP. 3',5'-Cyclic AMP + H2O <=> AMP (R00191, EC 3.1.4.17, 3.1.4.53). Catalysed by cAMP-specific phosphodiesterase 4: dnc (105560212), 105563801; dual 3',5'-cyclic-AMP and -GMP phosphodiesterase 11: 105566605; calcium/calmodulin-dependent 3',5'-cyclic nucleotide phosphodiesterase: 105561932; cGMP-dependent 3',5'-cyclic phosphodiesterase: 105570442; high affinity cAMP-specific and IBMX-insensitive 3',5'-cyclic phosphodiesterase 8: Pde8 (105568848).
dATP <=> dADP. dATP + Pyruvate <=> dADP + Phosphoenolpyruvate (R01138, EC 2.7.1.40). Catalysed by pyruvate kinase: 105567284.
dADP <=> dAMP. ATP + dAMP <=> ADP + dADP (R01547, EC 2.7.4.3). Catalysed by adenylate kinase: Ak2, Ak1; adenylate kinase: Ak6; adenylate/nucleoside-diphosphate kinase: 105567144.
dAMP <=> Deoxyadenosine. dAMP + H2O <=> Deoxyadenosine + Orthophosphate (R02088, EC 3.1.3.5, 3.1.3.89). Catalysed by 5'-nucleotidase: Nt5b; 5'-deoxynucleotidase: 105570969; 5'-nucleotidase: 105566893.
Deoxyadenosine <=> Deoxyinosine. Deoxyadenosine + H2O <=> Deoxyinosine + Ammonia (R02556, EC 3.5.4.4). Catalysed by adenosine deaminase CECR1: 105569175.
Deoxyadenosine <=> Adenine. Deoxyadenosine + Orthophosphate <=> Adenine + 2-Deoxy-D-ribose 1-phosphate (R02557, EC 2.4.2.1). Catalysed by purine-nucleoside phosphorylase: 105561732.
dAMP <=> Deoxyadenosine. ATP + Deoxyadenosine <=> ADP + dAMP (R02089, EC 2.7.1.145). Catalysed by deoxynucleoside kinase: 105567866.
Sulfite <=> Sulfate. Sulfite + Oxygen + H2O <=> Sulfate + Hydrogen peroxide (R00533, EC 1.8.3.1). Catalysed by sulfite oxidase: shop (105563784).
Hydrogen sulfide <=> S-Sulfanylglutathione. Hydrogen sulfide + Glutathione + Quinone <=> S-Sulfanylglutathione + Hydroquinone (R11929, EC 1.8.5.8). Catalysed by eukaryotic sulfide quinone oxidoreductase: Sqor (105569030).
S-Sulfanylglutathione <=> Sulfite. S-Sulfanylglutathione + Oxygen + H2O <=> Glutathione + Sulfite (R08678, EC 1.13.11.18). Catalysed by sulfur dioxygenase: 105562339.
Cob(I)yrinate a,c diamide <=> Adenosyl cobyrinate a,c diamide. Cob(I)yrinate a,c diamide + ATP <=> Adenosyl cobyrinate a,c diamide + Triphosphate (R05220, EC 2.5.1.17). Catalysed by cob(I)alamin adenosyltransferase: 105562451.
1-(5'-Phosphoribosyl)-5-amino-4-imidazolecarboxamide <=> 5-Amino-4-imidazolecarboxyamide. 1-(5'-Phosphoribosyl)-5-amino-4-imidazolecarboxamide + Diphosphate <=> 5-Amino-4-imidazolecarboxyamide + 5-Phospho-alpha-D-ribose 1-diphosphate (R04378, EC 2.4.2.7). Catalysed by adenine phosphoribosyltransferase: Aprt.
Hypoxanthine <=> Deoxyinosine. Deoxyinosine + Orthophosphate <=> Hypoxanthine + 2-Deoxy-D-ribose 1-phosphate (R02748, EC 2.4.2.1). Catalysed by purine-nucleoside phosphorylase: 105561732.
IMP <=> GMP. IMP + Ammonia + NADP+ <=> GMP + NADPH + H+ (R01134, EC 1.7.1.7). Catalysed by GMP reductase: 105561750.
Dimethylallyl diphosphate <=> tRNA containing 6-isopentenyladenosine. Dimethylallyl diphosphate + tRNA adenine <=> Diphosphate + tRNA containing 6-isopentenyladenosine (R01122, EC 2.5.1.75). Catalysed by tRNA dimethylallyltransferase: 105565635.
3-Methyl-2-oxobutanoic acid <=> [Dihydrolipoyllysine-residue (2-methylpropanoyl)transferase] S-(2-methylpropanoyl)dihydrolipoyllysine. 3-Methyl-2-oxobutanoic acid + Enzyme N6-(lipoyl)lysine <=> [Dihydrolipoyllysine-residue (2-methylpropanoyl)transferase] S-(2-methylpropanoyl)dihydrolipoyllysine + CO2 (R01701, EC 1.2.4.4). Catalysed by 2-oxoisovalerate dehydrogenase E1 component subunit alpha: BckdhA; 2-oxoisovalerate dehydrogenase E1 component subunit beta: BckdhB.
2-Oxobutanoate <=> 2-(alpha-Hydroxypropyl)thiamine diphosphate. 2-Oxobutanoate + Thiamin diphosphate <=> 2-(alpha-Hydroxypropyl)thiamine diphosphate + CO2 (R10996, EC 1.2.4.4). Catalysed by 2-oxoisovalerate dehydrogenase E1 component subunit alpha: BckdhA; 2-oxoisovalerate dehydrogenase E1 component subunit beta: BckdhB.
2-(alpha-Hydroxypropyl)thiamine diphosphate <=> Enzyme N6-(S-propyldihydrolipoyl)lysine. 2-(alpha-Hydroxypropyl)thiamine diphosphate + Enzyme N6-(lipoyl)lysine <=> Enzyme N6-(S-propyldihydrolipoyl)lysine + Thiamin diphosphate (R10997, EC 1.2.4.4). Catalysed by 2-oxoisovalerate dehydrogenase E1 component subunit alpha: BckdhA; 2-oxoisovalerate dehydrogenase E1 component subunit beta: BckdhB.
(S)-3-Methyl-2-oxopentanoic acid <=> [Dihydrolipoyllysine-residue (2-methylpropanoyl)transferase] S-(2-methylbutanoyl)dihydrolipoyllysine. (S)-3-Methyl-2-oxopentanoic acid + Enzyme N6-(lipoyl)lysine <=> [Dihydrolipoyllysine-residue (2-methylpropanoyl)transferase] S-(2-methylbutanoyl)dihydrolipoyllysine + CO2 (R04225, EC 1.2.4.4). Catalysed by 2-oxoisovalerate dehydrogenase E1 component subunit alpha: BckdhA; 2-oxoisovalerate dehydrogenase E1 component subunit beta: BckdhB.
(S)-2-Methylbutanoyl-CoA <=> [Dihydrolipoyllysine-residue (2-methylpropanoyl)transferase] S-(2-methylbutanoyl)dihydrolipoyllysine. (S)-2-Methylbutanoyl-CoA + Enzyme N6-(dihydrolipoyl)lysine <=> CoA + [Dihydrolipoyllysine-residue (2-methylpropanoyl)transferase] S-(2-methylbutanoyl)dihydrolipoyllysine (R03174, EC 2.3.1.168). Catalysed by 2-oxoisovalerate dehydrogenase E2 component (dihydrolipoyl transacylase): Dbct.
D-Fructose <=> D-Fructose 6-phosphate. ATP + D-Fructose <=> ADP + D-Fructose 6-phosphate (R00760, EC 2.7.1.1). Catalysed by hexokinase: Hex-A, 105568158.
D-Fructose <=> D-Fructose 1-phosphate. ATP + D-Fructose <=> ADP + D-Fructose 1-phosphate (R00866, EC 2.7.1.3). Catalysed by ketohexokinase: 105567044.
D-Fructose 1-phosphate <=> Glycerone phosphate. D-Fructose 1-phosphate <=> Glycerone phosphate + D-Glyceraldehyde (R02568, EC 4.1.2.13). Catalysed by fructose-bisphosphate aldolase, class I: Ald1, 105561924.
alpha-D-Glucose <=> beta-D-Glucose (R01602, EC 5.1.3.3). Catalysed by aldose 1-epimerase: 105562609, 105563131, 105567534.
beta-D-Glucose <=> beta-D-Glucose 6-phosphate. ATP + beta-D-Glucose <=> ADP + beta-D-Glucose 6-phosphate (R01600, EC 2.7.1.1). Catalysed by hexokinase: Hex-A, 105568158.
beta-D-Glucose <=> beta-D-Glucose 6-phosphate. beta-D-Glucose + ADP <=> beta-D-Glucose 6-phosphate + AMP (R09086, EC 2.7.1.147). Catalysed by ADP-dependent glucokinase: 105566163.
CMP <=> Cytidine. CMP + H2O <=> Cytidine + Orthophosphate (R00511, EC 3.1.3.5, 3.1.3.91). Catalysed by 5'-nucleotidase: Nt5b; 5'-nucleotidase: 105566893; 7-methylguanosine nucleotidase: cN-IIIB (105559559).
Cytidine <=> Uridine. Cytidine + H2O <=> Uridine + Ammonia (R01878, EC 3.5.4.5). Catalysed by cytidine deaminase: 105566955.
Uracil <=> Pseudouridine 5'-phosphate. Uracil + D-Ribose 5-phosphate <=> Pseudouridine 5'-phosphate + H2O (R01055, EC 4.2.1.70). Catalysed by pseudouridylate synthase / pseudouridine kinase: 105566521.
CMP <=> Cytidine. ATP + Cytidine <=> ADP + CMP (R00513, EC 2.7.1.48). Catalysed by uridine kinase: Uck (105559498).
CMP <=> Cytidine. UTP + Cytidine <=> UDP + CMP (R00516). Catalysed by uridine kinase: Uck.
CMP <=> Cytidine. GTP + Cytidine <=> GDP + CMP (R00517, EC 2.7.1.48). Catalysed by uridine kinase: Uck.
CMP <=> Cytidine. dATP + Cytidine <=> dADP + CMP (R01548). Catalysed by uridine kinase: Uck.
CMP <=> Cytidine. dGTP + Cytidine <=> dGDP + CMP (R02091). Catalysed by uridine kinase: Uck.
CMP <=> Cytidine. dCTP + Cytidine <=> dCDP + CMP (R02371). Catalysed by uridine kinase: Uck.
CMP <=> Cytidine. dUTP + Cytidine <=> dUDP + CMP (R02372). Catalysed by uridine kinase: Uck.
CDP <=> CMP. ATP + CMP <=> ADP + CDP (R00512, EC 2.7.4.14). Catalysed by UMP-CMP kinase: Dak1.
dUDP <=> dUMP. ATP + dUMP <=> ADP + dUDP (R02098, EC 2.7.4.9). Catalysed by dTMP kinase: 105568509.
D-Proline <=> 1-Pyrroline-2-carboxylate. D-Proline + Oxygen <=> 1-Pyrroline-2-carboxylate + Hydrogen peroxide (R02894, EC 1.4.3.3). Catalysed by D-amino-acid oxidase: Daao2.
L-Serine <=> L-Cysteine. L-Serine + Hydrogen sulfide <=> L-Cysteine + H2O (R00891, EC 4.2.1.22). Catalysed by cystathionine beta-synthase: Cbs.
L-Serine <=> 5,10-Methylenetetrahydromethanopterin. L-Serine + 5,6,7,8-Tetrahydromethanopterin <=> 5,10-Methylenetetrahydromethanopterin + Glycine + H2O (R09099, EC 2.1.2.1). Catalysed by glycine hydroxymethyltransferase: Shmt.
Chitin <=> N-Acetyl-D-glucosamine. Chitin + H2O <=> N-Acetyl-D-glucosamine + Chitin (R01206, EC 3.2.1.14). Catalysed by chitinase: 105559235.
Chitin <=> Chitobiose. Chitin + H2O <=> Chitobiose + Chitin (R02334, EC 3.2.1.14). Catalysed by chitinase: 105559235.
Uroporphyrinogen I <=> Coproporphyrinogen I. Uroporphyrinogen I <=> Coproporphyrinogen I + 4 CO2 (R04972, EC 4.1.1.37). Catalysed by uroporphyrinogen decarboxylase: Urod.
Heme <=> Biliverdin. Heme + 3 [Reduced NADPH---hemoprotein reductase] + 3 Oxygen <=> Biliverdin + CO + Fe2+ + 3 [Oxidized NADPH---hemoprotein reductase] + 3 H2O (R00311, EC 1.14.14.18). Catalysed by heme oxygenase 2: Ho (105564337).
Heme <=> Cytochrome c. Cytochrome c <=> Apocytochrome c + Heme (R02480, EC 4.4.1.17). Catalysed by cytochrome c heme-lyase: Cchl (105569497).
Heme <=> Heme O. Heme + H2O + trans,trans-Farnesyl diphosphate <=> Heme O + Diphosphate (R07411, EC 2.5.1.141). Catalysed by heme o synthase: Cox10 (105557985).
Heme O <=> Heme A. Heme O + H2O + 2 Acceptor <=> Heme A + 2 Reduced acceptor (R07412, EC 1.17.99.9). Catalysed by heme a synthase: 105564078.
L-Proline <=> Hydroxyproline. L-Proline + 2-Oxoglutarate + Oxygen <=> Hydroxyproline + Succinate + CO2 (R01252, EC 1.14.11.2). Catalysed by prolyl 4-hydroxylase: PH4alphaEFB (105569550).
alpha-D-Ribose 1-phosphate <=> D-Ribose 5-phosphate (R01057, EC 5.4.2.2, 5.4.2.7). Catalysed by phosphoglucomutase: Pgm1; phosphoglucomutase / phosphopentomutase: Pgm2a.
UMP <=> Uridine. UMP + H2O <=> Uridine + Orthophosphate (R00963, EC 3.1.3.5). Catalysed by 5'-nucleotidase: Nt5b; 5'-nucleotidase: 105566893.
UMP <=> Uridine. UTP + Uridine <=> UDP + UMP (R00967). Catalysed by uridine kinase: Uck.
UMP <=> Uridine. GTP + Uridine <=> GDP + UMP (R00968, EC 2.7.1.48). Catalysed by uridine kinase: Uck.
UMP <=> Uridine. ITP + Uridine <=> IDP + UMP (R00970). Catalysed by uridine kinase: Uck.
UMP <=> Uridine. dGTP + Uridine <=> dGDP + UMP (R01880). Catalysed by uridine kinase: Uck.
UMP <=> Uridine. dTTP + Uridine <=> dTDP + UMP (R02097). Catalysed by uridine kinase: Uck.
UMP <=> Uridine. dCTP + Uridine <=> dCDP + UMP (R02327). Catalysed by uridine kinase: Uck.
UMP <=> Uridine. dUTP + Uridine <=> dUDP + UMP (R02332). Catalysed by uridine kinase: Uck.
Riboflavin <=> FMN. FMN + H2O <=> Riboflavin + Orthophosphate (R00548, EC 3.1.3.2). Catalysed by low molecular weight phosphotyrosine protein phosphatase: 105564628.
Thiamin diphosphate <=> Thiamin monophosphate. Thiamin diphosphate + H2O <=> Thiamin monophosphate + Orthophosphate (R00615, EC 3.6.1.15). Catalysed by nucleoside-triphosphatase: 105564759.
Thiamin diphosphate <=> Thiamin triphosphate. Thiamin diphosphate + ADP <=> Thiamin triphosphate + AMP (R11319, EC 2.7.4.3). Catalysed by adenylate kinase: Ak2, Ak1.
1-Phosphatidyl-D-myo-inositol <=> Inositol 1-phosphate. 1-Phosphatidyl-D-myo-inositol + H2O <=> Inositol 1-phosphate + 1,2-Diacyl-sn-glycerol (R03332, EC 3.1.4.11). Catalysed by phosphatidylinositol phospholipase C, gamma-1: sl; phosphatidylinositol phospholipase C, beta: Plc21C, 105565508, 105567543; phosphatidylinositol phospholipase C, epsilon: 105569386.
myo-Inositol <=> 2,4,6/3,5-Pentahydroxycyclohexanone. myo-Inositol + NAD+ <=> 2,4,6/3,5-Pentahydroxycyclohexanone + NADH + H+ (R01183, EC 1.1.1.18). Catalysed by myo-inositol 2-dehydrogenase / D-chiro-inositol 1-dehydrogenase: 105562651.
myo-Inositol + CDP-diacylglycerol <=> 1-Phosphatidyl-D-myo-inositol. CDP-diacylglycerol + myo-Inositol <=> CMP + 1-Phosphatidyl-D-myo-inositol (R01802, EC 2.7.8.11). Catalysed by CDP-diacylglycerol--inositol 3-phosphatidyltransferase: Pis (105561676).
1-Phosphatidyl-D-myo-inositol <=> 1-Phosphatidyl-1D-myo-inositol 3-phosphate. ATP + 1-Phosphatidyl-D-myo-inositol <=> ADP + 1-Phosphatidyl-1D-myo-inositol 3-phosphate (R03362, EC 2.7.1.137, 2.7.1.154). Catalysed by phosphatidylinositol 3-kinase: Pi3K59F (105562848); phosphatidylinositol-4-phosphate 3-kinase: Pi3K68D (105561766).
1-Phosphatidyl-D-myo-inositol <=> 1-Phosphatidyl-1D-myo-inositol 3-phosphate. 1-Phosphatidyl-1D-myo-inositol 3-phosphate + H2O <=> 1-Phosphatidyl-D-myo-inositol + Orthophosphate (R03363, EC 3.1.3.67). Catalysed by phosphatidylinositol-3,4,5-trisphosphate 3-phosphatase and dual-specificity protein phosphatase PTEN: Pten (105558562).
1-Phosphatidyl-D-myo-inositol <=> 1-Phosphatidyl-1D-myo-inositol 4-phosphate. 1-Phosphatidyl-1D-myo-inositol 4-phosphate + H2O <=> 1-Phosphatidyl-D-myo-inositol + Orthophosphate (R11680, EC 3.1.3.-). Catalysed by phosphatidylinositol 4-phosphatase: Sac1 (105560819); phosphatidylinositol 4-phosphatase: sp3 (105568075).
1-Phosphatidyl-1D-myo-inositol 4-phosphate <=> 1-Phosphatidyl-D-myo-inositol 4,5-bisphosphate. 1-Phosphatidyl-D-myo-inositol 4,5-bisphosphate + H2O <=> 1-Phosphatidyl-1D-myo-inositol 4-phosphate + Orthophosphate (R04404, EC 3.1.3.36). Catalysed by inositol polyphosphate 5-phosphatase INPP5B/F: Ocrl (105567208); inositol polyphosphate 5-phosphatase INPP5E: INPP5E (105565624); synaptojanin: Synj (105563814).
1-Phosphatidyl-1D-myo-inositol 4-phosphate <=> 1-Phosphatidyl-1D-myo-inositol 3,4-bisphosphate. ATP + 1-Phosphatidyl-1D-myo-inositol 4-phosphate <=> ADP + 1-Phosphatidyl-1D-myo-inositol 3,4-bisphosphate (R05795, EC 2.7.1.154). Catalysed by phosphatidylinositol-4-phosphate 3-kinase: Pi3K68D.
(GlcN)1 (Ino(acyl)-P)1 (Man)3 (EtN)1 (P)1 <=> (GlcN)1 (Ino(acyl)-P)1 (Man)4 (EtN)1 (P)1. Dolichyl phosphate D-mannose + G00149 <=> Dolichyl phosphate + G00140 (R07129, EC 2.4.1.-). Catalysed by GPI mannosyltransferase 4: PIG-Z (105561425).
(GlcN)1 (Ino(acyl)-P)1 (Man)4 (EtN)1 (P)1 <=> (GlcN)1 (Ino(acyl)-P)1 (Man)4 (EtN)2 (P)2. Phosphatidylethanolamine + G00140 <=> 1,2-Diacyl-sn-glycerol + G00141 (R05923, EC 2.7.-.-). Catalysed by GPI ethanolamine phosphate transferase 2/3 subunit F: PIG-F; GPI ethanolamine phosphate transferase 3 subunit O: PIG-O.
(GlcN)1 (Ino(acyl)-P)1 (Man)4 (EtN)2 (P)2 <=> (GlcN)1 (Ino(acyl)-P)1 (Man)4 (EtN)3 (P)3. Phosphatidylethanolamine + G00141 <=> 1,2-Diacyl-sn-glycerol + G00151 (R05924, EC 2.7.-.-). Catalysed by GPI ethanolamine phosphate transferase 2/3 subunit F: PIG-F; ethanolamine phosphate transferase 2 subunit G: PIG-G.
2-Polyprenyl-6-methoxyphenol <=> 2-Polyprenyl-6-methoxy-1,4-benzoquinone. 2-Polyprenyl-6-methoxyphenol + Oxygen <=> 2-Polyprenyl-6-methoxy-1,4-benzoquinone + H2O (R08773, EC 1.14.13.-). Catalysed by 4-hydroxy-3-polyprenylbenzoate 5-hydroxylase / 2-methoxy-6-polyprenylphenol 4-hydroxylase: Coq6.
2-Polyprenyl-6-methoxy-1,4-benzoquinone <=> 2-Polyprenyl-3-methyl-6-methoxy-1,4-benzoquinone. 2-Polyprenyl-6-methoxy-1,4-benzoquinone + S-Adenosyl-L-methionine <=> 2-Polyprenyl-3-methyl-6-methoxy-1,4-benzoquinone + S-Adenosyl-L-homocysteine (R08774). Catalysed by 2-methoxy-6-polyprenyl-1,4-benzoquinol methylase: Coq5.
2-Polyprenyl-3-methyl-6-methoxy-1,4-benzoquinone <=> 2-Polyprenyl-3-methyl-5-hydroxy-6-methoxy-1,4-benzoquinone. 2-Polyprenyl-3-methyl-6-methoxy-1,4-benzoquinone + Reduced acceptor + Oxygen <=> 2-Polyprenyl-3-methyl-5-hydroxy-6-methoxy-1,4-benzoquinone + Acceptor + H2O (R08775, EC 1.14.13.-). Catalysed by 3-demethoxyubiquinol 3-hydroxylase: Coq7.
L-Homocysteine <=> L-Methionine. S-Methyl-L-methionine + L-Homocysteine <=> 2 L-Methionine (R11063, EC 2.1.1.10). Catalysed by homocysteine S-methyltransferase: 105563798, 105567294.
Sucrose <=> D-Glucose + D-Fructose. Sucrose + H2O <=> D-Fructose + D-Glucose (R00801, EC 3.2.1.20). Catalysed by alpha-glucosidase: Hbg3 (105561930); lysosomal alpha-glucosidase: 105569993.
UDP-glucose <=> alpha,alpha'-Trehalose 6-phosphate. UDP-glucose + alpha-D-Glucose 6-phosphate <=> UDP + alpha,alpha'-Trehalose 6-phosphate (R02737, EC 2.4.1.15). Catalysed by trehalose 6-phosphate synthase/phosphatase: Tps1 (105561697).
alpha,alpha'-Trehalose 6-phosphate <=> alpha,alpha-Trehalose. alpha,alpha'-Trehalose 6-phosphate + H2O <=> alpha,alpha-Trehalose + Orthophosphate (R02778, EC 3.1.3.12). Catalysed by trehalose 6-phosphate synthase/phosphatase: Tps1.
Cellulose <=> Cellodextrin. Cellulose + H2O <=> Cellulose + Cellodextrin (R11307, EC 3.2.1.4). Catalysed by endoglucanase: 105561671.
Cellodextrin <=> Cellobiose (R11308, EC 3.2.1.4). Catalysed by endoglucanase: 105561671.
UDP-glucuronate <=> D-Glucuronate. UDP-glucuronate + H2O <=> UDP + D-Glucuronate (R08615, EC 2.4.1.17). Catalysed by glucuronosyltransferase: 105558530, 105559834, 105560821, 105561876, 105565122, 105565838, 105568357, 105569557.
D-Glucuronolactone <=> D-Glucarate. D-Glucuronolactone + NAD+ + 2 H2O <=> D-Glucarate + NADH + H+ (R02957, EC 1.2.1.3). Catalysed by aldehyde dehydrogenase (NAD+): Aldh, 105563591; aldehyde dehydrogenase family 7 member A1: Aldh7A1.
L-Arabitol <=> L-Arabinose. L-Arabitol + NAD+ <=> L-Arabinose + NADH + H+ (R01758, EC 1.1.1.21). Catalysed by aldehyde reductase: 105564164.
L-Arabitol <=> L-Arabinose. L-Arabitol + NADP+ <=> L-Arabinose + NADPH + H+ (R01759, EC 1.1.1.21). Catalysed by aldehyde reductase: 105564164.
(GlcNAc)3 (Man)3 (Asn)1 <=> (GlcNAc)3 (LFuc)1 (Man)3 (Asn)1. GDP-L-fucose + G00014 <=> GDP + G10770 (R09319, EC 2.4.1.68). Catalysed by glycoprotein 6-alpha-L-fucosyltransferase: FucT6.
(Gal)1 (GlcNAc)3 (LFuc)1 (Man)3 (Asn)1 <=> (Gal)1 (GlcNAc)2 (LFuc)1 (Man)3 (Asn)1. G13057 + H2O <=> N-Acetyl-D-glucosamine + G13058 (R09323, EC 3.2.1.52). Catalysed by hexosaminidase: 105557667.
(Gal)1 (GlcNAc)2 (LFuc)1 (Man)3 (Asn)1 <=> (Gal)1 (GlcNAc)2 (LFuc)2 (Man)3 (Asn)1. GDP-L-fucose + G13058 <=> GDP + G13059 (R09324, EC 2.4.1.-). Catalysed by alpha-1,3-fucosyltransferase: FucTC (105568355).
(GlcNAc)3 (LFuc)1 (Man)3 (Asn)1 <=> (GlcNAc)3 (LFuc)2 (Man)3. GDP-L-fucose + G10770 <=> GDP + G05477 (R11318, EC 2.4.1.214). Catalysed by glycoprotein 3-alpha-L-fucosyltransferase: FucTA (105569385).
(GlcNAc)3 (LFuc)2 (Man)3 <=> (GlcNAc)2 (LFuc)2 (Man)3 (Asn)1. G05477 + H2O <=> G10920 + N-Acetyl-D-glucosamine (R11317, EC 3.2.1.52). Catalysed by beta-hexosaminidase Fdl: fdl (105558759).
(GlcNAc)4 (Man)3 (Xyl)1 (Asn)1 <=> (GlcNAc)4 (LFuc)1 (Man)3 (Xyl)1 (Asn)1. GDP-L-fucose + G00179 <=> GDP + G13056 (R09318, EC 2.4.1.214). Catalysed by glycoprotein 3-alpha-L-fucosyltransferase: FucTA.
Indole-3-acetaldehyde <=> Indole-3-acetate. Indole-3-acetaldehyde + NAD+ + H2O <=> Indole-3-acetate + NADH + H+ (R02678, EC 1.2.1.3). Catalysed by aldehyde dehydrogenase (NAD+): Aldh, 105563591; aldehyde dehydrogenase family 7 member A1: Aldh7A1.
Formylanthranilate <=> Anthranilate. Formylanthranilate + H2O <=> Formate + Anthranilate (R00988, EC 3.5.1.9). Catalysed by arylformamidase: KFase.
L-Kynurenine <=> 4-(2-Aminophenyl)-2,4-dioxobutanoate. L-Kynurenine + 2-Oxoglutarate <=> 4-(2-Aminophenyl)-2,4-dioxobutanoate + L-Glutamate (R01956, EC 2.6.1.7). Catalysed by kynurenine---oxoglutarate transaminase / cysteine-S-conjugate beta-lyase / glutamine---phenylpyruvate transaminase: Kyat; kynurenine/2-aminoadipate aminotransferase: 105563572.
3-Hydroxyanthranilate <=> Cinnavalininate. 2 3-Hydroxyanthranilate + 4 Oxygen <=> Cinnavalininate + 2 Superoxide + 2 Hydrogen peroxide + 2 H+ (R02670, EC 1.11.1.6). Catalysed by catalase: Cat.
Nicotinate D-ribonucleotide <=> Nicotinate. Nicotinate D-ribonucleotide + Diphosphate + ADP + Orthophosphate <=> Nicotinate + 5-Phospho-alpha-D-ribose 1-diphosphate + ATP + H2O + H+ (R01724, EC 6.3.4.21). Catalysed by nicotinate phosphoribosyltransferase: Naprt (105559162).
Nicotinate D-ribonucleotide <=> Nicotinate D-ribonucleoside. Nicotinate D-ribonucleotide + H2O <=> Nicotinate D-ribonucleoside + Orthophosphate (R03346, EC 3.1.3.5). Catalysed by 5'-nucleotidase: Nt5b; 5'-nucleotidase: 105566893.
Nicotinate D-ribonucleoside <=> Nicotinate. Nicotinate D-ribonucleoside + Orthophosphate <=> Nicotinate + alpha-D-Ribose 1-phosphate + H+ (R02295, EC 2.4.2.1). Catalysed by purine-nucleoside phosphorylase: 105561732.
Nicotinate D-ribonucleotide <=> Nicotinate D-ribonucleoside. Nicotinate D-ribonucleotide + ADP <=> Nicotinate D-ribonucleoside + ATP (R03347, EC 2.7.1.173). Catalysed by nicotinamide/nicotinate riboside kinase: Nrk1 (105559138).
NAD+ <=> Nicotinamide. NAD+ + H2O <=> Nicotinamide + ADP-ribose (R00102, EC 3.2.2.6). Catalysed by NAD(+) hydrolase SARM1: Sarm (105570662).
NAD+ <=> Nicotinamide. NAD+ + Histone N6-acetyl-L-lysine + H2O <=> Nicotinamide + Histone-L-lysine + O-Acetyl-ADP-ribose + H+ (R10633, EC 2.3.1.286). Catalysed by NAD-dependent protein deacetylase sirtuin 1: 105560518; NAD-dependent protein deacetylase sirtuin 2: Sirt2 (105564293); NAD-dependent protein deacetylase/lipoamidase sirtuin 4: Sirt4 (105566465); NAD-dependent protein deacetylase sirtuin 5: 105558397; NAD-dependent protein deacetylase sirtuin 6: Sirt6 (105562505); NAD-dependent protein deacetylase sirtuin 7: Sirt7 (105565592).
NAD+ <=> Nicotinamide. NAD+ + Protein N6-acetyl-L-lysine + H2O <=> Nicotinamide + Protein lysine + O-Acetyl-ADP-ribose + H+ (R10634, EC 2.3.1.286). Catalysed by NAD-dependent protein deacetylase sirtuin 1: 105560518; NAD-dependent protein deacetylase sirtuin 2: Sirt2; NAD-dependent protein deacetylase/lipoamidase sirtuin 4: Sirt4; NAD-dependent protein deacetylase sirtuin 5: 105558397; NAD-dependent protein deacetylase sirtuin 6: Sirt6; NAD-dependent protein deacetylase sirtuin 7: Sirt7.
dGDP <=> dGTP. dGTP + Pyruvate <=> dGDP + Phosphoenolpyruvate (R01858, EC 2.7.1.40). Catalysed by pyruvate kinase: 105567284.
dGDP <=> dGMP. ATP + dGMP <=> ADP + dGDP (R02090, EC 2.7.4.8). Catalysed by guanylate kinase: 105559704.
dCDP <=> dCMP. ATP + dCMP <=> ADP + dCDP (R01665, EC 2.7.4.14). Catalysed by UMP-CMP kinase: Dak1.
Links Enzyme N6-(lipoyl)lysine + 4-Methyl-2-oxopentanoate and [Dihydrolipoyllysine-residue (2-methylpropanoyl)transferase] S-(3-methylbutanoyl)dihydrolipoyllysine. 4-Methyl-2-oxopentanoate + Enzyme N6-(lipoyl)lysine <=> [Dihydrolipoyllysine-residue (2-methylpropanoyl)transferase] S-(3-methylbutanoyl)dihydrolipoyllysine + CO2 (R01702, EC 1.2.4.4). Catalysed by 2-oxoisovalerate dehydrogenase E1 component subunit alpha: BckdhA; 2-oxoisovalerate dehydrogenase E1 component subunit beta: BckdhB.
Ascorbate <=> Dehydroascorbate. Oxygen + 2 Ascorbate <=> 2 Dehydroascorbate + 2 H2O (R00068, EC 1.10.3.3). Catalysed by L-ascorbate oxidase: Mco1 (105564207).
L-Arginine <=> N(omega)-Hydroxyarginine. L-Arginine + Oxygen + NADPH + H+ <=> N(omega)-Hydroxyarginine + NADP+ + H2O (R00558, EC 1.14.13.39). Catalysed by nitric-oxide synthase, brain: Nos (105557978).
N(omega)-Hydroxyarginine <=> Nitric oxide. NADPH + 2 N(omega)-Hydroxyarginine + 2 Oxygen + H+ <=> NADP+ + 2 Nitric oxide + 2 L-Citrulline + 2 H2O (R00111, EC 1.14.13.39). Catalysed by nitric-oxide synthase, brain: Nos.
4-Aminobutanoate <=> Homocarnosine. Homocarnosine + H2O <=> 4-Aminobutanoate + L-Histidine (R01992, EC 3.4.13.18). Catalysed by cytosolic nonspecific dipeptidase: Cndp2.
D-Arginine <=> 5-Guanidino-2-oxopentanoate. D-Arginine + H2O + Oxygen <=> 5-Guanidino-2-oxopentanoate + Ammonia + Hydrogen peroxide (R02923, EC 1.4.3.3). Catalysed by D-amino-acid oxidase: Daao2.
L-Citrulline <=> L-Arginine. 2 L-Arginine + 4 Oxygen + 3 NADPH + 3 H+ <=> 2 Nitric oxide + 2 L-Citrulline + 3 NADP+ + 4 H2O (R00557, EC 1.14.13.39). Catalysed by nitric-oxide synthase, brain: Nos.
Pyridoxamine phosphate <=> Pyridoxamine. ATP + Pyridoxamine <=> ADP + Pyridoxamine phosphate (R02493, EC 2.7.1.35). Catalysed by pyridoxine kinase: Pdxk.
Pyridoxamine phosphate <=> Pyridoxamine. Pyridoxamine + Orthophosphate <=> Pyridoxamine phosphate + H2O (R02494, EC 3.1.3.74). Catalysed by pyridoxal phosphate phosphatase PHOSPHO2: 105562624.
D-Glucono-1,5-lactone <=> D-Glucose. D-Glucose + Quinone <=> D-Glucono-1,5-lactone + Hydroquinone (R00305, EC 1.1.5.9). Catalysed by glucose 1-dehydrogenase (FAD, quinone): 105561672.
Androstenedione <=> 5alpha-Androstane-3,17-dione. 5alpha-Androstane-3,17-dione + NADP+ <=> Androstenedione + NADPH + H+ (R10242, EC 1.3.1.22). Catalysed by 3-oxo-5-alpha-steroid 4-dehydrogenase 3 / polyprenol reductase: 105567279.
Androsterone <=> Androsterone glucuronide. Androsterone + UDP-glucuronate <=> Androsterone glucuronide + UDP (R02478, EC 2.4.1.17). Catalysed by glucuronosyltransferase: 105558530, 105559834, 105560821, 105561876, 105565122, 105565838, 105568357, 105569557.
Estrone <=> Estradiol-17beta. Estradiol-17beta + NAD+ <=> Estrone + NADH + H+ (R02352, EC 1.1.1.62). Catalysed by 17beta-estradiol 17-dehydrogenase / very-long-chain 3-oxoacyl-CoA reductase: 105563965; 17beta-estradiol 17-dehydrogenase / 3alpha(17beta)-hydroxysteroid dehydrogenase (NAD+) / 3-oxoacyl-[acyl-carrier protein] reductase alpha subunit: 105562490.
Estriol <=> 16alpha-Hydroxyestrone. Estriol + NAD+ <=> 16alpha-Hydroxyestrone + NADH + H+ (R04681, EC 1.1.1.62). Catalysed by 17beta-estradiol 17-dehydrogenase / very-long-chain 3-oxoacyl-CoA reductase: 105563965; 17beta-estradiol 17-dehydrogenase / 3alpha(17beta)-hydroxysteroid dehydrogenase (NAD+) / 3-oxoacyl-[acyl-carrier protein] reductase alpha subunit: 105562490.
Estriol <=> 16alpha-Hydroxyestrone. Estriol + NADP+ <=> 16alpha-Hydroxyestrone + NADPH + H+ (R04682, EC 1.1.1.62). Catalysed by 17beta-estradiol 17-dehydrogenase / very-long-chain 3-oxoacyl-CoA reductase: 105563965; 17beta-estradiol 17-dehydrogenase / 3alpha(17beta)-hydroxysteroid dehydrogenase (NAD+) / 3-oxoacyl-[acyl-carrier protein] reductase alpha subunit: 105562490.
Estrone <=> Estradiol-17beta. Estradiol-17beta + NADP+ <=> Estrone + NADPH + H+ (R02353, EC 1.1.1.62). Catalysed by 17beta-estradiol 17-dehydrogenase / very-long-chain 3-oxoacyl-CoA reductase: 105563965; 17beta-estradiol 17-dehydrogenase / 3alpha(17beta)-hydroxysteroid dehydrogenase (NAD+) / 3-oxoacyl-[acyl-carrier protein] reductase alpha subunit: 105562490.
Thymidine <=> dTMP. ATP + Thymidine <=> ADP + dTMP (R01567, EC 2.7.1.145). Catalysed by deoxynucleoside kinase: 105567866.
Thymidine <=> dTMP. dTMP + H2O <=> Thymidine + Orthophosphate (R01569, EC 3.1.3.5, 3.1.3.89). Catalysed by 5'-nucleotidase: Nt5b; 5'-deoxynucleotidase: 105570969; 5'-nucleotidase: 105566893.
Biotin <=> Biotinyl-5'-AMP. ATP + Biotin <=> Diphosphate + Biotinyl-5'-AMP (R01074, EC 6.3.4.10, 6.3.4.11, 6.3.4.15, 6.3.4.9). Catalysed by biotin---protein ligase: Hcs (105570280).
Biotinyl-5'-AMP <=> Holo-[carboxylase]. Biotinyl-5'-AMP + Apo-[carboxylase] <=> AMP + Holo-[carboxylase] (R05145, EC 6.3.4.10, 6.3.4.11, 6.3.4.15, 6.3.4.9). Catalysed by biotin---protein ligase: Hcs.
HCO3- <=> CO2. HCO3- + H+ <=> CO2 + H2O (R10092, EC 4.2.1.1). Catalysed by carbonic anhydrase: CAHbeta (105569937).
Starch <=> Dextrin. Starch <=> Dextrin + Maltose (R02112, EC 3.2.1.1). Catalysed by alpha-amylase: 105561113, 105561114.
Maltodextrin <=> Maltose. Maltodextrin + H2O <=> Maltose (R11262, EC 3.2.1.1). Catalysed by alpha-amylase: 105561113, 105561114.
Maltose <=> D-Glucose. Maltose + H2O <=> 2 D-Glucose (R00028, EC 3.2.1.20). Catalysed by alpha-glucosidase: Hbg3; lysosomal alpha-glucosidase: 105569993.
S-Adenosyl-L-homocysteine <=> S-Adenosyl-L-methionine. S-Adenosyl-L-methionine + Glycine <=> S-Adenosyl-L-homocysteine + Sarcosine (R00367, EC 2.1.1.20). Catalysed by glycine N-methyltransferase: Gnmt (105561988).
6-Pyruvoyltetrahydropterin <=> 6-Lactoyl-5,6,7,8-tetrahydropterin. 6-Lactoyl-5,6,7,8-tetrahydropterin + NADP+ <=> 6-Pyruvoyltetrahydropterin + NADPH + H+ (R04285, EC 1.1.1.184, 1.1.1.21). Catalysed by aldehyde reductase: 105564164; carbonyl reductase 1: 105570263.
6-Lactoyl-5,6,7,8-tetrahydropterin <=> Tetrahydrobiopterin. Tetrahydrobiopterin + NADP+ <=> 6-Lactoyl-5,6,7,8-tetrahydropterin + NADPH + H+ (R01813, EC 1.1.1.153). Catalysed by sepiapterin reductase: Sptr.
Tetrahydrobiopterin <=> Dihydrobiopterin. Dihydrobiopterin + NADH + H+ <=> Tetrahydrobiopterin + NAD+ (R01793, EC 1.5.1.34). Catalysed by dihydropteridine reductase: Dhpr (105569237).
7,8-Dihydrobiopterin <=> Sepiapterin. 7,8-Dihydrobiopterin + NADP+ <=> Sepiapterin + NADPH + H+ (R02975, EC 1.1.1.153, 1.1.1.184). Catalysed by sepiapterin reductase: Sptr; carbonyl reductase 1: 105570263.
Tetrahydrobiopterin <=> Dihydrobiopterin. Dihydrobiopterin + NADPH + H+ <=> Tetrahydrobiopterin + NADP+ (R01794, EC 1.5.1.34). Catalysed by dihydropteridine reductase: Dhpr.
Tetrahydrobiopterin <=> 4a-Hydroxytetrahydrobiopterin. L-Phenylalanine + Tetrahydrobiopterin + Oxygen <=> L-Tyrosine + 4a-Hydroxytetrahydrobiopterin (R07211, EC 1.14.16.1). Catalysed by phenylalanine-4-hydroxylase: Hn.
4a-Hydroxytetrahydrobiopterin <=> Dihydrobiopterin. 4a-Hydroxytetrahydrobiopterin <=> Dihydrobiopterin + H2O (R04734, EC 4.2.1.96). Catalysed by 4a-hydroxytetrahydrobiopterin dehydratase: Pcd (105562030).
Tetrahydrobiopterin <=> 4a-Hydroxytetrahydrobiopterin. L-Tyrosine + Tetrahydrobiopterin + Oxygen <=> 3,4-Dihydroxy-L-phenylalanine + 4a-Hydroxytetrahydrobiopterin (R07212, EC 1.14.16.2). Catalysed by tyrosine 3-monooxygenase: ple.
Tetrahydrobiopterin <=> 4a-Hydroxytetrahydrobiopterin. L-Tryptophan + Tetrahydrobiopterin + Oxygen <=> 5-Hydroxy-L-tryptophan + 4a-Hydroxytetrahydrobiopterin (R07213, EC 1.14.16.4). Catalysed by tryptophan 5-monooxygenase: Trhn.
Tetrahydrobiopterin <=> 6-(1'-Hydroxy-2'-oxopropyl)-tetrahydropterin. Tetrahydrobiopterin + NADP+ <=> 6-(1'-Hydroxy-2'-oxopropyl)-tetrahydropterin + NADPH + H+ (R11764, EC 1.1.1.21). Catalysed by aldehyde reductase: 105564164.
6-(1'-Hydroxy-2'-oxopropyl)-tetrahydropterin <=> 6-Pyruvoyltetrahydropterin. 6-(1'-Hydroxy-2'-oxopropyl)-tetrahydropterin + NADP+ <=> 6-Pyruvoyltetrahydropterin + NADPH + H+ (R11763, EC 1.1.1.153). Catalysed by sepiapterin reductase: Sptr.
Tetrahydrobiopterin <=> 7,8-Dihydrobiopterin. Tetrahydrobiopterin + NADP+ <=> 7,8-Dihydrobiopterin + NADPH + H+ (R11765, EC 1.5.1.3). Catalysed by dihydrofolate reductase: Dhfr.
N-Acetylneuraminate <=> N-Acetyl-D-mannosamine. N-Acetylneuraminate <=> N-Acetyl-D-mannosamine + Pyruvate (R01811, EC 4.1.3.3). Catalysed by N-acetylneuraminate lyase: 105569390.
Very-long-chain acyl-CoA <=> Very-long-chain trans-2,3-dehydroacyl-CoA. Very-long-chain acyl-CoA + NADP+ <=> Very-long-chain trans-2,3-dehydroacyl-CoA + NADPH + H+ (R10828, EC 1.3.1.93). Catalysed by very-long-chain enoyl-CoA reductase: Sc2 (105563404).
Sphinganine <=> Sphinganine 1-phosphate. ATP + Sphinganine <=> ADP + Sphinganine 1-phosphate (R02976, EC 2.7.1.91). Catalysed by sphingosine kinase: Sk2.
